Butanoate metabolism in Fusobacterium nucleatum subsp. vincentii 4_1_13
Subsystem of AGORA 1.03 Fusobacterium nucleatum subsp. vincentii 4_1_13, a genome-scale metabolic model of Fusobacterium nucleatum subsp. vincentii 4_1_13. It holds 21 reactions and 6 genes.

1. 2-hydroxyglutarate dehydrogenase (2HYDOGDH)
   2-Oxoglutarate + proton + Nicotinamide adenine dinucleotide - reduced <-> 2-hydroxyglutarate + Nicotinamide adenine dinucleotide  (cytosol)

2. (E)-Glutaconate CoA-transferase (2-hydroxyglutarate) (2HYDOGCOAT)
   2-hydroxyglutarate + Acetyl-CoA + proton <-> 2-hydroxyglutaryl-CoA + acetate  (cytosol)

3. 2-hydroxyglutaryl-CoA dehydratase (2HYDOGCOAD)
   2-hydroxyglutaryl-CoA -> Glutaconoyl-CoA + Water  (cytosol)

4. Glutaconyl-CoA decarboxylase (GLUTACCOADC)
   Glutaconoyl-CoA [cytosol] + Sodium [cytosol] -> crotonoyl-CoA(4-) [cytosol] + carbon dioxide [cytosol] + Sodium [extracellular space]

5. Vinylacetyl-CoA delta3-delta2-isomerase (3BTCOAI)
   3-Butenoyl-CoA <-> crotonoyl-CoA(4-)  (cytosol)
   Genes: 469606.3.peg.1024

6. acyl-CoA dehydrogenase (butanoyl-CoA) (ACOAD1i)
   crotonoyl-CoA(4-) + proton + Nicotinamide adenine dinucleotide - reduced -> Butanoyl-CoA + Nicotinamide adenine dinucleotide  (cytosol)

7. butyrate---acetoacetate CoA-transferase (BCOAACT)
   acetoacetate + Butanoyl-CoA <-> Acetoacetyl-CoA + butyrate  (cytosol)
   Genes: 469606.3.peg.1851 and 469606.3.peg.1852

8. acetoacetyl-CoA reductase reversible (PHPB2i)
   Acetoacetyl-CoA + proton + Nicotinamide adenine dinucleotide phosphate - reduced -> (S)-3-hydroxybutanoyl-CoA(4-) + Nicotinamide adenine dinucleotide phosphate  (cytosol)
   Genes: 469606.3.peg.1425

9. Butanal:NAD+ oxidoreductase (BTALDH)
   Butanal + Coenzyme A + Nicotinamide adenine dinucleotide <-> Butanoyl-CoA + proton + Nicotinamide adenine dinucleotide - reduced  (cytosol)

10. Butyryl-CoA:acetate CoA-transferase (BTCOAACCOAT)
   acetate + Butanoyl-CoA -> Acetyl-CoA + butyrate  (cytosol)

11. 3-keto-5-aminohexanoate cleavage enzyme (5A3OHEXCLE)
   3-keto-5-aminohexanoate + Acetyl-CoA -> L-3-Aminobutyryl-CoA + acetoacetate  (cytosol)

12. acetyl-CoA: 4-hydroxybutanoate CoA transferase (ACCOAT)
   4-Hydroxybutanoate + Acetyl-CoA <-> 4-Hydroxybutyryl-CoA + acetate  (cytosol)
   Genes: 469606.3.peg.1026 or 469606.3.peg.254

13. 3-hydroxybutyryl-CoA dehydratase (3HBCD)
   4-Hydroxybutyryl-CoA <-> 3-Butenoyl-CoA + Water  (cytosol)
   Genes: 469606.3.peg.1024

14. (E)-Glutaconate CoA-transferase (glutarate) (GLUTARCOAT)
   Acetyl-CoA + Glutarate <-> acetate + glutaryl-CoA(5-)  (cytosol)

15. Glutaryl-CoA dehydrogenase (GLUTCOADH)
   Flavin adenine dinucleotide oxidized + glutaryl-CoA(5-) + proton -> Flavin adenine dinucleotide reduced + Glutaconoyl-CoA  (cytosol)

16. glutaryl-CoA dehydrogenase (GLUTCOADH2)
   Flavin adenine dinucleotide oxidized + glutaryl-CoA(5-) + proton -> crotonoyl-CoA(4-) + carbon dioxide + Flavin adenine dinucleotide reduced  (cytosol)

17. Conversion of crotonoyl-CoA to butyryl-CoA by Bcd-Etf complex (BTCOADH)
   crotonoyl-CoA(4-) + Oxidized ferredoxin + 2 proton + 2 Nicotinamide adenine dinucleotide - reduced <-> Butanoyl-CoA + Reduced ferredoxin + 2 Nicotinamide adenine dinucleotide  (cytosol)

18. Ferredoxin:NAD oxidoreductase, generating a proton motive force (FDNADOX_H)
   Reduced ferredoxin [cytosol] + Nicotinamide adenine dinucleotide [cytosol] <-> Oxidized ferredoxin [cytosol] + proton [extracellular space] + Nicotinamide adenine dinucleotide - reduced [cytosol]

19. 4-Hydroxybutanoate:NAD+ oxidoreductase (4HBNOX)
   4-Hydroxybutanoate + Nicotinamide adenine dinucleotide <-> proton + Nicotinamide adenine dinucleotide - reduced + Succinic semialdehyde  (cytosol)

20. succinate-semialdehyde dehydrogenase (NAD), reversible (SSALxr)
   Water + Nicotinamide adenine dinucleotide + Succinic semialdehyde <-> 2 proton + Nicotinamide adenine dinucleotide - reduced + Succinate  (cytosol)

21. succinate-semialdehyde dehydrogenase (NADP), reversible (SSALyr)
   Water + Nicotinamide adenine dinucleotide phosphate + Succinic semialdehyde <-> 2 proton + Nicotinamide adenine dinucleotide phosphate - reduced + Succinate  (cytosol)